Organism: Caenorhabditis elegans
Category: Metabolite Pathway / Metabolic

## Summary
A triglyceride (TG, triacylglycerol, TAG, or triacylglyceride) is an ester derived from glycerol and three fatty acids. Triglycerides are the main constituents of body fat in humans and other animals, as well as vegetable fat (Wikipedia). De novo biosynthesis of triglycerides is also known as the phosphatidic acid pathway. All membrane-localized enzymes are coloured dark green in the image. First, dihydroxyacetone phosphate (or glycerone phosphate) from glycolysis is used by the cytoplasmic enzyme glycerol-3-phosphate dehydrogenase [NAD(+)] to synthesize sn-glycerol 3-phosphate. Second, the mitochondrial outer membrane enzyme glycerol-3-phosphate acyltransferase esterifies an acyl-group to the sn-1 position of sn-glycerol 3-phosphate to form 1-acyl-sn-glycerol 3-phosphate (lysophosphatidic acid or LPA). The next three steps are localized to the endoplasmic reticulum membrane. The enzyme 1-acyl-sn-glycerol-3-phosphate acyltransferase converts LPA into phosphatidic acid (1,2-diacyl-sn-glycerol 3-phosphate) by esterifying an acyl-group to the sn-2 position of the glycerol backbone. Next, phosphatidate phosphatase catalyzes the conversion of phosphatidic acid into diacylglycerol. Last, the enzyme diacylglycerol O-acyltransferase synthesizes triacylglycerol from diacylglycerol and a fatty acyl-CoA.

## Proteins
Probable glycerol-3-phosphate dehydrogenase 2 (gpdh-2, P34517); O-acyltransferase (mboa-2, Q9NCE1); LiPIN (Mammalian lipodystrophy associated) homolog (lpin-1, Q9XXT5); Putative 1-acyl-sn-glycerol-3-phosphate acyltransferase acl-1 (acl-1, Q93841); Probable glycerol-3-phosphate acyltransferase, mitochondrial (acl-6, Q22949)

## Metabolites
Arachidonyl-CoA; Coenzyme A; DG(20:4(5Z,8Z,11Z,14Z)/20:4(5Z,8Z,11Z,14Z)/0:0); Dihydroxyacetone phosphate; Eicosapentaenoyl-CoA; Glycerol 3-phosphate; Hydrogen Ion; LPA(20:4(5Z,8Z,11Z,14Z)/0:0); NAD; NADH; PA(20:4(5Z,8Z,11Z,14Z)/20:4(5Z,8Z,11Z,14Z)); Phosphate; TG(20:4(5Z,8Z,11Z,14Z)/20:4(5Z,8Z,11Z,14Z)/20:5(5Z,8Z,11Z,14Z,17Z)); Water

## Reactions
1. NADH + Dihydroxyacetone phosphate + Hydrogen Ion => NAD + Glycerol 3-phosphate; enzyme: Glycerol-3-phosphate dehydrogenase [NAD(+)], cytoplasmic (gpdh-2)
2. Arachidonyl-CoA + Glycerol 3-phosphate => Coenzyme A + LPA(20:4(5Z,8Z,11Z,14Z)/0:0); enzyme: Probable glycerol-3-phosphate acyltransferase, mitochondrial (acl-6)
3. Transport: LPA(20:4(5Z,8Z,11Z,14Z)/0:0) [Mitochondrial Outer Membrane] => LPA(20:4(5Z,8Z,11Z,14Z)/0:0) [Endoplasmic Reticulum Membrane]
4. LPA(20:4(5Z,8Z,11Z,14Z)/0:0) + Arachidonyl-CoA => Coenzyme A + PA(20:4(5Z,8Z,11Z,14Z)/20:4(5Z,8Z,11Z,14Z)); enzyme: Putative 1-acyl-sn-glycerol-3-phosphate acyltransferase acl-1 (acl-1)
5. Water + PA(20:4(5Z,8Z,11Z,14Z)/20:4(5Z,8Z,11Z,14Z)) => Phosphate + DG(20:4(5Z,8Z,11Z,14Z)/20:4(5Z,8Z,11Z,14Z)/0:0); enzyme: LiPIN (Mammalian lipodystrophy associated) homolog (lpin-1)
6. Eicosapentaenoyl-CoA + DG(20:4(5Z,8Z,11Z,14Z)/20:4(5Z,8Z,11Z,14Z)/0:0) => Coenzyme A + TG(20:4(5Z,8Z,11Z,14Z)/20:4(5Z,8Z,11Z,14Z)/20:5(5Z,8Z,11Z,14Z,17Z)); enzyme: O-acyltransferase (mboa-2)

## Linked pathways
Glycolysis via Dihydroxyacetone phosphate

## References
PMID 8944226, PMID 28978773, PMID 26121959, PMID 7906398, PMID 9851916, PMID 11171173

Pathway: De Novo Triacylglycerol Biosynthesis TG(20:4(5Z,8Z,11Z,14Z)/20:4(5Z,8Z,11Z,14Z)/20:5(5Z,8Z,11Z,14Z,17Z)) (SMP0086396, PW087415)